Organism: Homo sapiens
EC: 3.1.3.27; 3.1.3.16; 3.1.3.48

## Function
Lipid phosphatase which dephosphorylates phosphatidylglycerophosphate (PGP) to phosphatidylglycerol (PG). PGP is an essential intermediate in the biosynthetic pathway of cardiolipin, a mitochondrial-specific phospholipid regulating the membrane integrity and activities of the organelle. Has also been shown to display phosphatase activity toward phosphoprotein substrates, specifically mediates dephosphorylation of mitochondrial proteins, thereby playing an essential role in ATP production. Has probably a preference for proteins phosphorylated on Ser and/or Thr residues compared to proteins phosphorylated on Tyr residues. Probably involved in regulation of insulin secretion in pancreatic beta cells (By similarity).

## Reactions catalysed
PGP(16:0/16:0) => PG(16:0/16:0)
PIP(18:1(15Z)/20:1(11Z)) => 
1-phosphatidyl-1D-myo-inositol 4,5-biphosphate + Water => 1-phosphatidyl-1D-myo-inositol 4-phosphate + Phosphate
Water + an L-1-phosphatidylglycerol-phosphate  => an L-1-phosphatidyl-glycerol  + Phosphate
PGP(16:0/16:0) + Water => PG(16:0/16:0) + Phosphate
PGP(16:0/16:1(9Z)) + Water => PG(16:0/16:1(9Z)) + Phosphate
PGP(16:0/18:0) + Water => PG(16:0/18:0) + Phosphate
PGP(16:0/18:1(11Z)) + Water => PG(16:0/18:1(11Z)) + Phosphate
PGP(16:0/18:1(9Z)) + Water => PG(16:0/18:1(9Z)) + Phosphate
PGP(16:0/18:2(9Z,12Z)) + Water => PG(16:0/18:2(9Z,12Z)) + Phosphate
PGP(16:0/20:4(5Z,8Z,11Z,14Z)) + Water => PG(16:0/20:4(5Z,8Z,11Z,14Z)) + Phosphate
PGP(16:0/22:5(4Z,7Z,10Z,13Z,16Z)) + Water => PG(16:0/22:5(4Z,7Z,10Z,13Z,16Z)) + Phosphate
PGP(16:0/22:5(7Z,10Z,13Z,16Z,19Z)) + Water => PG(16:0/22:5(7Z,10Z,13Z,16Z,19Z)) + Phosphate
PGP(16:0/22:6(4Z,7Z,10Z,13Z,16Z,19Z)) + Water => PG(16:0/22:6(4Z,7Z,10Z,13Z,16Z,19Z)) + Phosphate
PGP(16:1(9Z)/16:0) + Water => PG(16:1(9Z)/16:0) + Phosphate
PGP(16:1(9Z)/16:1(9Z)) + Water => PG(16:1(9Z)/16:1(9Z)) + Phosphate
PGP(16:1(9Z)/18:0) + Water => PG(16:1(9Z)/18:0) + Phosphate
PGP(16:1(9Z)/18:1(11Z)) + Water => PG(16:1(9Z)/18:1(11Z)) + Phosphate
PGP(16:1(9Z)/18:1(9Z)) + Water => PG(16:1(9Z)/18:1(9Z)) + Phosphate
PGP(16:1(9Z)/18:2(9Z,12Z)) + Water => PG(16:1(9Z)/18:2(9Z,12Z)) + Phosphate
PGP(16:1(9Z)/20:4(5Z,8Z,11Z,14Z)) + Water => PG(16:1(9Z)/20:4(5Z,8Z,11Z,14Z)) + Phosphate
PGP(16:1(9Z)/22:5(4Z,7Z,10Z,13Z,16Z)) + Water => PG(16:1(9Z)/22:5(4Z,7Z,10Z,13Z,16Z)) + Phosphate
PGP(16:1(9Z)/22:5(7Z,10Z,13Z,16Z,19Z)) + Water => PG(16:1(9Z)/22:5(7Z,10Z,13Z,16Z,19Z)) + Phosphate
PGP(16:1(9Z)/22:6(4Z,7Z,10Z,13Z,16Z,19Z)) + Water => PG(16:1(9Z)/22:6(4Z,7Z,10Z,13Z,16Z,19Z)) + Phosphate
PGP(18:0/16:0) + Water => PG(18:0/16:0) + Phosphate
PGP(18:0/16:1(9Z)) + Water => PG(18:0/16:1(9Z)) + Phosphate
PGP(18:0/18:0) + Water => PG(18:0/18:0) + Phosphate
PGP(18:0/18:1(11Z)) + Water => PG(18:0/18:1(11Z)) + Phosphate
PGP(18:0/18:1(9Z)) + Water => PG(18:0/18:1(9Z)) + Phosphate
PGP(18:0/18:2(9Z,12Z)) + Water => PG(18:0/18:2(9Z,12Z)) + Phosphate
PGP(18:0/20:4(5Z,8Z,11Z,14Z)) + Water => PG(18:0/20:4(5Z,8Z,11Z,14Z)) + Phosphate
PGP(18:0/22:5(4Z,7Z,10Z,13Z,16Z)) + Water => PG(18:0/22:5(4Z,7Z,10Z,13Z,16Z)) + Phosphate
PGP(18:0/22:5(7Z,10Z,13Z,16Z,19Z)) + Water => PG(18:0/22:5(7Z,10Z,13Z,16Z,19Z)) + Phosphate
PGP(18:0/22:6(4Z,7Z,10Z,13Z,16Z,19Z)) + Water => PG(18:0/22:6(4Z,7Z,10Z,13Z,16Z,19Z)) + Phosphate
PGP(18:1(11Z)/16:0) + Water => PG(18:1(11Z)/16:0) + Phosphate
PGP(18:1(11Z)/16:1(9Z)) + Water => PG(18:1(11Z)/16:1(9Z)) + Phosphate
PGP(18:1(11Z)/18:0) + Water => PG(18:1(11Z)/18:0) + Phosphate
PGP(18:1(11Z)/18:1(11Z)) + Water => PG(18:1(11Z)/18:1(11Z)) + Phosphate
PGP(18:1(11Z)/18:1(9Z)) + Water => PG(18:1(11Z)/18:1(9Z)) + Phosphate
PGP(18:1(11Z)/18:2(9Z,12Z)) + Water => PG(18:1(11Z)/18:2(9Z,12Z)) + Phosphate
PGP(18:1(11Z)/20:4(5Z,8Z,11Z,14Z)) + Water => PG(18:1(11Z)/20:4(5Z,8Z,11Z,14Z)) + Phosphate
PGP(18:1(11Z)/22:5(4Z,7Z,10Z,13Z,16Z)) + Water => PG(18:1(11Z)/22:5(4Z,7Z,10Z,13Z,16Z)) + Phosphate
PGP(18:1(11Z)/22:5(7Z,10Z,13Z,16Z,19Z)) + Water => PG(18:1(11Z)/22:5(7Z,10Z,13Z,16Z,19Z)) + Phosphate
PGP(18:1(11Z)/22:6(4Z,7Z,10Z,13Z,16Z,19Z)) + Water => PG(18:1(11Z)/22:6(4Z,7Z,10Z,13Z,16Z,19Z)) + Phosphate
PGP(18:1(9Z)/16:0) + Water => PG(18:1(9Z)/16:0) + Phosphate
PGP(18:1(9Z)/16:1(9Z)) + Water => PG(18:1(9Z)/16:1(9Z)) + Phosphate
PGP(18:1(9Z)/18:0) + Water => PG(18:1(9Z)/18:0) + Phosphate
PGP(18:1(9Z)/18:1(11Z)) + Water => PG(18:1(9Z)/18:1(11Z)) + Phosphate
PGP(18:1(9Z)/18:1(9Z)) + Water => PG(18:1(9Z)/18:1(9Z)) + Phosphate
PGP(18:1(9Z)/18:2(9Z,12Z)) + Water => PG(18:1(9Z)/18:2(9Z,12Z)) + Phosphate
PGP(18:1(9Z)/20:4(5Z,8Z,11Z,14Z)) + Water => PG(18:1(9Z)/20:4(5Z,8Z,11Z,14Z)) + Phosphate
PGP(18:1(9Z)/22:5(4Z,7Z,10Z,13Z,16Z)) + Water => PG(18:1(9Z)/22:5(4Z,7Z,10Z,13Z,16Z)) + Phosphate
PGP(18:1(9Z)/22:5(7Z,10Z,13Z,16Z,19Z)) + Water => PG(18:1(9Z)/22:5(7Z,10Z,13Z,16Z,19Z)) + Phosphate
PGP(18:1(9Z)/22:6(4Z,7Z,10Z,13Z,16Z,19Z)) + Water => PG(18:1(9Z)/22:6(4Z,7Z,10Z,13Z,16Z,19Z)) + Phosphate
PGP(18:2(9Z,12Z)/16:0) + Water => PG(18:2(9Z,12Z)/16:0) + Phosphate
PGP(18:2(9Z,12Z)/16:1(9Z)) + Water => PG(18:2(9Z,12Z)/16:1(9Z)) + Phosphate
PGP(18:2(9Z,12Z)/18:0) + Water => PG(18:2(9Z,12Z)/18:0) + Phosphate
PGP(18:2(9Z,12Z)/18:1(11Z)) + Water => PG(18:2(9Z,12Z)/18:1(11Z)) + Phosphate
PGP(18:2(9Z,12Z)/18:1(9Z)) + Water => PG(18:2(9Z,12Z)/18:1(9Z)) + Phosphate
PGP(18:2(9Z,12Z)/18:2(9Z,12Z)) + Water => PG(18:2(9Z,12Z)/18:2(9Z,12Z)) + Phosphate
PGP(18:2(9Z,12Z)/20:4(5Z,8Z,11Z,14Z)) + Water => PG(18:2(9Z,12Z)/20:4(5Z,8Z,11Z,14Z)) + Phosphate
PGP(18:2(9Z,12Z)/20:4(8Z,11Z,14Z,17Z)) + Water => PG(18:2(9Z,12Z)/20:4(8Z,11Z,14Z,17Z)) + Phosphate
PGP(18:2(9Z,12Z)/22:5(4Z,7Z,10Z,13Z,16Z)) + Water => PG(18:2(9Z,12Z)/22:5(4Z,7Z,10Z,13Z,16Z)) + Phosphate
PGP(18:2(9Z,12Z)/22:5(7Z,10Z,13Z,16Z,19Z)) + Water => PG(18:2(9Z,12Z)/22:5(7Z,10Z,13Z,16Z,19Z)) + Phosphate
PGP(18:2(9Z,12Z)/22:6(4Z,7Z,10Z,13Z,16Z,19Z)) + Water => PG(18:2(9Z,12Z)/22:6(4Z,7Z,10Z,13Z,16Z,19Z)) + Phosphate
PGP(20:1(11Z)/18:2(9Z,12Z)) + Water => PG(20:1(11Z)/18:2(9Z,12Z)) + Phosphate
PGP(20:2(11Z,14Z)/18:2(9Z,12Z)) + Water => PG(20:2(11Z,14Z)/18:2(9Z,12Z)) + Phosphate
PGP(20:3(5Z,8Z,11Z)/18:2(9Z,12Z)) + Water => PG(20:3(5Z,8Z,11Z)/18:2(9Z,12Z)) + Phosphate
PGP(20:3(5Z,8Z,11Z)/20:3(5Z,8Z,11Z)) + Water => PG(20:3(5Z,8Z,11Z)/20:3(5Z,8Z,11Z)) + Phosphate
PGP(20:3(5Z,8Z,11Z)/20:3(8Z,11Z,14Z)) + Water => PG(20:3(5Z,8Z,11Z)/20:3(8Z,11Z,14Z)) + Phosphate
PGP(20:3(8Z,11Z,14Z)/18:2(9Z,12Z)) + Water => PG(20:3(8Z,11Z,14Z)/18:2(9Z,12Z)) + Phosphate
PGP(20:3(8Z,11Z,14Z)/20:3(5Z,8Z,11Z)) + Water => PG(20:3(8Z,11Z,14Z)/20:3(5Z,8Z,11Z)) + Phosphate
PGP(20:3(8Z,11Z,14Z)/20:3(8Z,11Z,14Z)) + Water => PG(20:3(8Z,11Z,14Z)/20:3(8Z,11Z,14Z)) + Phosphate
PGP(20:4(5Z,8Z,11Z,14Z)/16:0) + Water => PG(20:4(5Z,8Z,11Z,14Z)/16:0) + Phosphate
PGP(20:4(5Z,8Z,11Z,14Z)/16:1(9Z)) + Water => PG(20:4(5Z,8Z,11Z,14Z)/16:1(9Z)) + Phosphate
PGP(20:4(5Z,8Z,11Z,14Z)/18:0) + Water => PG(20:4(5Z,8Z,11Z,14Z)/18:0) + Phosphate
PGP(20:4(5Z,8Z,11Z,14Z)/18:1(11Z)) + Water => PG(20:4(5Z,8Z,11Z,14Z)/18:1(11Z)) + Phosphate
PGP(20:4(5Z,8Z,11Z,14Z)/18:1(9Z)) + Water => PG(20:4(5Z,8Z,11Z,14Z)/18:1(9Z)) + Phosphate
PGP(20:4(5Z,8Z,11Z,14Z)/18:2(9Z,12Z)) + Water => PG(20:4(5Z,8Z,11Z,14Z)/18:2(9Z,12Z)) + Phosphate
PGP(20:4(5Z,8Z,11Z,14Z)/20:1(11Z)) + Water => PG(20:4(5Z,8Z,11Z,14Z)/20:1(11Z)) + Phosphate
PGP(20:4(5Z,8Z,11Z,14Z)/20:2(11Z,14Z)) + Water => PG(20:4(5Z,8Z,11Z,14Z)/20:2(11Z,14Z)) + Phosphate
PGP(20:4(5Z,8Z,11Z,14Z)/20:3(5Z,8Z,11Z)) + Water => PG(20:4(5Z,8Z,11Z,14Z)/20:3(5Z,8Z,11Z)) + Phosphate
PGP(20:4(5Z,8Z,11Z,14Z)/20:3(8Z,11Z,14Z)) + Water => PG(20:4(5Z,8Z,11Z,14Z)/20:3(8Z,11Z,14Z)) + Phosphate
PGP(20:4(5Z,8Z,11Z,14Z)/20:4(5Z,8Z,11Z,14Z)) + Water => PG(20:4(5Z,8Z,11Z,14Z)/20:4(5Z,8Z,11Z,14Z)) + Phosphate
PGP(20:4(5Z,8Z,11Z,14Z)/20:4(8Z,11Z,14Z,17Z)) + Water => PG(20:4(5Z,8Z,11Z,14Z)/20:4(8Z,11Z,14Z,17Z)) + Phosphate
PGP(20:4(5Z,8Z,11Z,14Z)/22:5(4Z,7Z,10Z,13Z,16Z)) + Water => PG(20:4(5Z,8Z,11Z,14Z)/22:5(4Z,7Z,10Z,13Z,16Z)) + Phosphate
PGP(20:4(5Z,8Z,11Z,14Z)/22:5(7Z,10Z,13Z,16Z,19Z)) + Water => PG(20:4(5Z,8Z,11Z,14Z)/22:5(7Z,10Z,13Z,16Z,19Z)) + Phosphate
PGP(20:4(5Z,8Z,11Z,14Z)/22:6(4Z,7Z,10Z,13Z,16Z,19Z)) + Water => PG(20:4(5Z,8Z,11Z,14Z)/22:6(4Z,7Z,10Z,13Z,16Z,19Z)) + Phosphate
PGP(20:4(8Z,11Z,14Z,17Z)/18:2(9Z,12Z)) + Water => PG(20:4(8Z,11Z,14Z,17Z)/18:2(9Z,12Z)) + Phosphate
PGP(20:4(8Z,11Z,14Z,17Z)/20:1(11Z)) + Water => PG(20:4(8Z,11Z,14Z,17Z)/20:1(11Z)) + Phosphate
PGP(20:4(8Z,11Z,14Z,17Z)/20:2(11Z,14Z)) + Water => PG(20:4(8Z,11Z,14Z,17Z)/20:2(11Z,14Z)) + Phosphate
PGP(20:4(8Z,11Z,14Z,17Z)/20:3(5Z,8Z,11Z)) + Water => PG(20:4(8Z,11Z,14Z,17Z)/20:3(5Z,8Z,11Z)) + Phosphate
PGP(20:4(8Z,11Z,14Z,17Z)/20:3(8Z,11Z,14Z)) + Water => PG(20:4(8Z,11Z,14Z,17Z)/20:3(8Z,11Z,14Z)) + Phosphate
PGP(20:4(8Z,11Z,14Z,17Z)/20:4(5Z,8Z,11Z,14Z)) + Water => PG(20:4(8Z,11Z,14Z,17Z)/20:4(5Z,8Z,11Z,14Z)) + Phosphate
PGP(20:4(8Z,11Z,14Z,17Z)/20:4(8Z,11Z,14Z,17Z)) + Water => PG(20:4(8Z,11Z,14Z,17Z)/20:4(8Z,11Z,14Z,17Z)) + Phosphate
PGP(22:5(4Z,7Z,10Z,13Z,16Z)/16:0) + Water => PG(22:5(4Z,7Z,10Z,13Z,16Z)/16:0) + Phosphate
PGP(22:5(4Z,7Z,10Z,13Z,16Z)/16:1(9Z)) + Water => PG(22:5(4Z,7Z,10Z,13Z,16Z)/16:1(9Z)) + Phosphate
PGP(22:5(4Z,7Z,10Z,13Z,16Z)/18:0) + Water => PG(22:5(4Z,7Z,10Z,13Z,16Z)/18:0) + Phosphate
PGP(22:5(4Z,7Z,10Z,13Z,16Z)/18:1(11Z)) + Water => PG(22:5(4Z,7Z,10Z,13Z,16Z)/18:1(11Z)) + Phosphate
PGP(22:5(4Z,7Z,10Z,13Z,16Z)/18:1(9Z)) + Water => PG(22:5(4Z,7Z,10Z,13Z,16Z)/18:1(9Z)) + Phosphate
PGP(22:5(4Z,7Z,10Z,13Z,16Z)/18:2(9Z,12Z)) + Water => PG(22:5(4Z,7Z,10Z,13Z,16Z)/18:2(9Z,12Z)) + Phosphate
PGP(22:5(4Z,7Z,10Z,13Z,16Z)/20:4(5Z,8Z,11Z,14Z)) + Water => PG(22:5(4Z,7Z,10Z,13Z,16Z)/20:4(5Z,8Z,11Z,14Z)) + Phosphate
PGP(22:5(4Z,7Z,10Z,13Z,16Z)/22:5(4Z,7Z,10Z,13Z,16Z)) + Water => PG(22:5(4Z,7Z,10Z,13Z,16Z)/22:5(4Z,7Z,10Z,13Z,16Z)) + Phosphate
PGP(22:5(4Z,7Z,10Z,13Z,16Z)/22:5(7Z,10Z,13Z,16Z,19Z)) + Water => PG(22:5(4Z,7Z,10Z,13Z,16Z)/22:5(7Z,10Z,13Z,16Z,19Z)) + Phosphate
PGP(22:5(4Z,7Z,10Z,13Z,16Z)/22:6(4Z,7Z,10Z,13Z,16Z,19Z)) + Water => PG(22:5(4Z,7Z,10Z,13Z,16Z)/22:6(4Z,7Z,10Z,13Z,16Z,19Z)) + Phosphate
PGP(22:5(7Z,10Z,13Z,16Z,19Z)/16:0) + Water => PG(22:5(7Z,10Z,13Z,16Z,19Z)/16:0) + Phosphate
PGP(22:5(7Z,10Z,13Z,16Z,19Z)/16:1(9Z)) + Water => PG(22:5(7Z,10Z,13Z,16Z,19Z)/16:1(9Z)) + Phosphate
PGP(22:5(7Z,10Z,13Z,16Z,19Z)/18:0) + Water => PG(22:5(7Z,10Z,13Z,16Z,19Z)/18:0) + Phosphate
PGP(22:5(7Z,10Z,13Z,16Z,19Z)/18:1(11Z)) + Water => PG(22:5(7Z,10Z,13Z,16Z,19Z)/18:1(11Z)) + Phosphate
PGP(22:5(7Z,10Z,13Z,16Z,19Z)/18:1(9Z)) + Water => PG(22:5(7Z,10Z,13Z,16Z,19Z)/18:1(9Z)) + Phosphate
PGP(22:5(7Z,10Z,13Z,16Z,19Z)/18:2(9Z,12Z)) + Water => PG(22:5(7Z,10Z,13Z,16Z,19Z)/18:2(9Z,12Z)) + Phosphate
PGP(22:5(7Z,10Z,13Z,16Z,19Z)/20:4(5Z,8Z,11Z,14Z)) + Water => PG(22:5(7Z,10Z,13Z,16Z,19Z)/20:4(5Z,8Z,11Z,14Z)) + Phosphate
PGP(22:5(7Z,10Z,13Z,16Z,19Z)/22:5(4Z,7Z,10Z,13Z,16Z)) + Water => PG(22:5(7Z,10Z,13Z,16Z,19Z)/22:5(4Z,7Z,10Z,13Z,16Z)) + Phosphate
PGP(22:5(7Z,10Z,13Z,16Z,19Z)/22:5(7Z,10Z,13Z,16Z,19Z)) + Water => PG(22:5(7Z,10Z,13Z,16Z,19Z)/22:5(7Z,10Z,13Z,16Z,19Z)) + Phosphate
PGP(22:5(7Z,10Z,13Z,16Z,19Z)/22:6(4Z,7Z,10Z,13Z,16Z,19Z)) + Water => PG(22:5(7Z,10Z,13Z,16Z,19Z)/22:6(4Z,7Z,10Z,13Z,16Z,19Z)) + Phosphate
PGP(22:6(4Z,7Z,10Z,13Z,16Z,19Z)/16:0) + Water => PG(22:6(4Z,7Z,10Z,13Z,16Z,19Z)/16:0) + Phosphate
PGP(22:6(4Z,7Z,10Z,13Z,16Z,19Z)/16:1(9Z)) + Water => PG(22:6(4Z,7Z,10Z,13Z,16Z,19Z)/16:1(9Z)) + Phosphate
PGP(22:6(4Z,7Z,10Z,13Z,16Z,19Z)/18:0) + Water => PG(22:6(4Z,7Z,10Z,13Z,16Z,19Z)/18:0) + Phosphate
PGP(22:6(4Z,7Z,10Z,13Z,16Z,19Z)/18:1(11Z)) + Water => PG(22:6(4Z,7Z,10Z,13Z,16Z,19Z)/18:1(11Z)) + Phosphate
PGP(22:6(4Z,7Z,10Z,13Z,16Z,19Z)/18:1(9Z)) + Water => PG(22:6(4Z,7Z,10Z,13Z,16Z,19Z)/18:1(9Z)) + Phosphate
PGP(22:6(4Z,7Z,10Z,13Z,16Z,19Z)/18:2(9Z,12Z)) + Water => PG(22:6(4Z,7Z,10Z,13Z,16Z,19Z)/18:2(9Z,12Z)) + Phosphate
PGP(22:6(4Z,7Z,10Z,13Z,16Z,19Z)/20:2(11Z,14Z)) + Water => PG(22:6(4Z,7Z,10Z,13Z,16Z,19Z)/20:2(11Z,14Z)) + Phosphate
PGP(22:6(4Z,7Z,10Z,13Z,16Z,19Z)/20:3(5Z,8Z,11Z)) + Water => PG(22:6(4Z,7Z,10Z,13Z,16Z,19Z)/20:3(5Z,8Z,11Z)) + Phosphate
PGP(22:6(4Z,7Z,10Z,13Z,16Z,19Z)/20:3(8Z,11Z,14Z)) + Water => PG(22:6(4Z,7Z,10Z,13Z,16Z,19Z)/20:3(8Z,11Z,14Z)) + Phosphate
PGP(22:6(4Z,7Z,10Z,13Z,16Z,19Z)/20:4(5Z,8Z,11Z,14Z)) + Water => PG(22:6(4Z,7Z,10Z,13Z,16Z,19Z)/20:4(5Z,8Z,11Z,14Z)) + Phosphate
PGP(22:6(4Z,7Z,10Z,13Z,16Z,19Z)/20:4(8Z,11Z,14Z,17Z)) + Water => PG(22:6(4Z,7Z,10Z,13Z,16Z,19Z)/20:4(8Z,11Z,14Z,17Z)) + Phosphate
PGP(22:6(4Z,7Z,10Z,13Z,16Z,19Z)/22:5(4Z,7Z,10Z,13Z,16Z)) + Water => PG(22:6(4Z,7Z,10Z,13Z,16Z,19Z)/22:5(4Z,7Z,10Z,13Z,16Z)) + Phosphate
PGP(22:6(4Z,7Z,10Z,13Z,16Z,19Z)/22:5(7Z,10Z,13Z,16Z,19Z)) + Water => PG(22:6(4Z,7Z,10Z,13Z,16Z,19Z)/22:5(7Z,10Z,13Z,16Z,19Z)) + Phosphate
PGP(22:6(4Z,7Z,10Z,13Z,16Z,19Z)/22:6(4Z,7Z,10Z,13Z,16Z,19Z)) + Water => PG(22:6(4Z,7Z,10Z,13Z,16Z,19Z)/22:6(4Z,7Z,10Z,13Z,16Z,19Z)) + Phosphate
PGP(a-13:0/18:2(9Z,11Z)) + Water => PG(a-13:0/18:2(9Z,11Z)) + Phosphate
PGP(a-13:0/a-13:0) + Water => PG(a-13:0/a-13:0) + Phosphate
PGP(a-13:0/a-15:0) + Water => PG(a-13:0/a-15:0) + Phosphate
PGP(a-13:0/a-17:0) + Water => PG(a-13:0/a-17:0) + Phosphate
PGP(a-13:0/a-21:0) + Water => PG(a-13:0/a-21:0) + Phosphate
PGP(a-13:0/a-25:0) + Water => PG(a-13:0/a-25:0) + Phosphate
PGP(a-13:0/i-12:0) + Water => PG(a-13:0/i-12:0) + Phosphate
PGP(a-13:0/i-13:0) + Water => PG(a-13:0/i-13:0) + Phosphate
PGP(a-13:0/i-14:0) + Water => PG(a-13:0/i-14:0) + Phosphate
PGP(a-13:0/i-15:0) + Water => PG(a-13:0/i-15:0) + Phosphate
PGP(a-13:0/i-16:0) + Water => PG(a-13:0/i-16:0) + Phosphate
PGP(a-13:0/i-17:0) + Water => PG(a-13:0/i-17:0) + Phosphate
PGP(a-13:0/i-18:0) + Water => PG(a-13:0/i-18:0) + Phosphate
PGP(a-13:0/i-19:0) + Water => PG(a-13:0/i-19:0) + Phosphate
PGP(a-13:0/i-20:0) + Water => PG(a-13:0/i-20:0) + Phosphate
PGP(a-13:0/i-21:0) + Water => PG(a-13:0/i-21:0) + Phosphate
PGP(a-13:0/i-22:0) + Water => PG(a-13:0/i-22:0) + Phosphate
PGP(a-13:0/i-24:0) + Water => PG(a-13:0/i-24:0) + Phosphate
PGP(i-12:0/18:2(9Z,11Z)) + Water => PG(i-12:0/18:2(9Z,11Z)) + Phosphate
PGP(i-12:0/a-13:0) + Water => PG(i-12:0/a-13:0) + Phosphate
PGP(i-12:0/a-15:0) + Water => PG(i-12:0/a-15:0) + Phosphate
PGP(i-12:0/a-17:0) + Water => PG(i-12:0/a-17:0) + Phosphate
PGP(i-12:0/a-21:0) + Water => PG(i-12:0/a-21:0) + Phosphate
PGP(i-12:0/a-25:0) + Water => PG(i-12:0/a-25:0) + Phosphate
PGP(i-12:0/i-12:0) + Water => PG(i-12:0/i-12:0) + Phosphate
PGP(i-12:0/i-13:0) + Water => PG(i-12:0/i-13:0) + Phosphate
PGP(i-12:0/i-14:0) + Water => PG(i-12:0/i-14:0) + Phosphate
PGP(i-12:0/i-15:0) + Water => PG(i-12:0/i-15:0) + Phosphate
PGP(i-12:0/i-16:0) + Water => PG(i-12:0/i-16:0) + Phosphate
PGP(i-12:0/i-17:0) + Water => PG(i-12:0/i-17:0) + Phosphate
PGP(i-12:0/i-18:0) + Water => PG(i-12:0/i-18:0) + Phosphate
PGP(i-12:0/i-19:0) + Water => PG(i-12:0/i-19:0) + Phosphate
PGP(i-12:0/i-20:0) + Water => PG(i-12:0/i-20:0) + Phosphate
PGP(i-12:0/i-21:0) + Water => PG(i-12:0/i-21:0) + Phosphate
PGP(i-12:0/i-22:0) + Water => PG(i-12:0/i-22:0) + Phosphate
PGP(i-12:0/i-24:0) + Water => PG(i-12:0/i-24:0) + Phosphate
PGP(i-13:0/18:2(9Z,11Z)) + Water => PG(i-13:0/18:2(9Z,11Z)) + Phosphate
PGP(i-13:0/a-13:0) + Water => PG(i-13:0/a-13:0) + Phosphate
PGP(i-13:0/a-15:0) + Water => PG(i-13:0/a-15:0) + Phosphate
PGP(i-13:0/a-17:0) + Water => PG(i-13:0/a-17:0) + Phosphate
PGP(i-13:0/a-21:0) + Water => PG(i-13:0/a-21:0) + Phosphate
PGP(i-13:0/a-25:0) + Water => PG(i-13:0/a-25:0) + Phosphate
PGP(i-13:0/i-12:0) + Water => PG(i-13:0/i-12:0) + Phosphate
PGP(i-13:0/i-13:0) + Water => PG(i-13:0/i-13:0) + Phosphate
PGP(i-13:0/i-14:0) + Water => PG(i-13:0/i-14:0) + Phosphate
PGP(i-13:0/i-15:0) + Water => PG(i-13:0/i-15:0) + Phosphate
PGP(i-13:0/i-16:0) + Water => PG(i-13:0/i-16:0) + Phosphate
PGP(i-13:0/i-17:0) + Water => PG(i-13:0/i-17:0) + Phosphate
PGP(i-13:0/i-18:0) + Water => PG(i-13:0/i-18:0) + Phosphate
PGP(i-13:0/i-19:0) + Water => PG(i-13:0/i-19:0) + Phosphate
PGP(i-13:0/i-20:0) + Water => PG(i-13:0/i-20:0) + Phosphate
PGP(i-13:0/i-21:0) + Water => PG(i-13:0/i-21:0) + Phosphate
PGP(i-13:0/i-22:0) + Water => PG(i-13:0/i-22:0) + Phosphate
PGP(i-13:0/i-24:0) + Water => PG(i-13:0/i-24:0) + Phosphate
PGP(i-14:0/a-13:0) + Water => PG(i-14:0/a-13:0) + Phosphate
PGP(i-14:0/a-15:0) + Water => PG(i-14:0/a-15:0) + Phosphate
PGP(i-14:0/a-17:0) + Water => PG(i-14:0/a-17:0) + Phosphate
PGP(i-14:0/i-12:0) + Water => PG(i-14:0/i-12:0) + Phosphate
PGP(i-14:0/i-13:0) + Water => PG(i-14:0/i-13:0) + Phosphate
PGP(i-14:0/i-14:0) + Water => PG(i-14:0/i-14:0) + Phosphate
PGP(i-14:0/i-15:0) + Water => PG(i-14:0/i-15:0) + Phosphate
PGP(i-14:0/i-16:0) + Water => PG(i-14:0/i-16:0) + Phosphate
PGP(i-14:0/i-17:0) + Water => PG(i-14:0/i-17:0) + Phosphate

Enzyme or complex: Phosphatidylglycerophosphatase and protein-tyrosine phosphatase 1 (PTPMT1, UniProt Q8WUK0)